reduced_model_S33 (LewisLabUCSD/iCHO3K): TRYPTOPHAN METABOLISM
Organism: an organism or community that the file does not name
32 reactions and 49 genes.

reaction | equation | compartment | EC | gene rule | PMID
3-Hydroxy-L-kynurenine:2-oxoglutarate aminotransferase | 2-oxoglutarate + 3-hydroxy-l-kynurenine => l-glutamate(1-) + 4-(2-amino-3-hydroxyphenyl)-2,4-dioxobutanoate | mitochondrion | 2.6.1.7 | Got2 or LOC100771752 or Kyat3 or Kyat1 | -
Spontaneous reaction | 4-(2-amino-3-hydroxyphenyl)-2,4-dioxobutanoate <=> h2o + xanthurenic acid | mitochondrion | - | - | -
Kynurenine-Oxoglutarate Transaminase | 2-oxoglutarate + 3-hydroxy-l-kynurenine <=> h2o + l-glutamate(1-) + xanthurenic acid | mitochondrion | - | Aadat | -
Kynurenine-Oxoglutarate Transaminase | 2-oxoglutarate + l-kynurenine <=> h2o + l-glutamate(1-) + kynurenate | mitochondrion | - | Kyat3 or Kyat1 | -
4-(2-Aminophenyl)-2,4-dioxobutanoate dehydratase (mitochondrial) | 4-(2-aminophenyl)-2,4-dioxobutanoate <=> h2o + kynurenate | mitochondrion | - | - | -
acetyl-CoA C-acetyltransferase | 2 acetyl-coa <=> CoA + acetoacetyl-coa | cytosol | 2.3.1.9 | LOC100760000 or LOC103163371 | -
acetyl-CoA C-acetyltransferase, mitochondrial | 2 acetyl-coa <=> CoA + acetoacetyl-coa | mitochondrion | - | (Hadha and Hadhb) or Acat1 or LOC103163371 | -
3-hydroxyacyl-CoA dehydrogenase (acetoacetyl-CoA) (mitochondria) | H+ + NADH + acetoacetyl-coa <=> NAD+ + (s)-3-hydroxybutanoyl-coa | mitochondrion | 1.1.1.35 | Hsd17b10 or Hadh or (Hadha and Hadhb) | -
3-hydroxyacyl-CoA dehydratase (3-hydroxybutanoyl-CoA) (mitochondria) | (s)-3-hydroxybutanoyl-coa <=> h2o + crotonoyl-coa | mitochondrion | 4.2.1.150, 4.2.1.17, 4.2.1.55 | Auh or (Hadha and Hadhb) or Echs1 | -
Glutaryl Coenzyme A: (Acceptor) 2, 3-Oxidoreductase (Decarboxylating) | H+ + ubiquinone-10 + glutaryl coenzyme a <=> co2 + ubiquinol-10 + crotonoyl-coa | mitochondrion | - | Gcdh | -
aldehyde dehydrogenase (indole-3-acetaldehyde, NAD), mitochondrial | h2o + NAD+ + indole 3 acetaldehyde c10h9no => 2 H+ + NADH + indole 3 acetate c10h8no2 | mitochondrion | 1.2.1.3 | Aldh1b1 or Aldh4a1 or Aldh2 | -
glutaryl-CoA dehydrogenase (mitochondria) | H+ + FAD + glutaryl coenzyme a => co2 + FADH2 + crotonoyl-coa | mitochondrion | 1.3.8.6, 1.3.99.7 | Gcdh | -
3-hydroxyacyl-CoA dehydrogenase (acetoacetyl-CoA) (peroxisome) | H+ + NADH + acetoacetyl-coa <=> NAD+ + (s)-3-hydroxybutanoyl-coa | peroxisome | 1.1.1.35 | Ehhadh or Hsd17b4 | -
3-hydroxyacyl-CoA dehydratase (3-hydroxybutanoyl-CoA) (perioxisome) | (s)-3-hydroxybutanoyl-coa <=> h2o + crotonoyl-coa | peroxisome | 4.2.1.150, 4.2.1.17, 4.2.1.55 | Ehhadh or Hsd17b4 or Ech1 | -
kynurenine 3-monooxygenase | H+ + o2 + NADPH + l-kynurenine => h2o + NADP+ + 3 hydroxy l kynurenine c10h12n2o4 | cytosol | 1.14.13.9 | Kmo | -
3-Hydroxy-L-kynurenine:2-oxoglutarate aminotransferase | 2-oxoglutarate + 3 hydroxy l kynurenine c10h12n2o4 => l-glutamate(1-) + 4-(2-amino-3-hydroxyphenyl)-2,4-dioxobutanoate | cytosol | 2.6.1.7 | Aadat or Kyat1 | -
Spontaneous reaction | 4-(2-amino-3-hydroxyphenyl)-2,4-dioxobutanoate <=> h2o + xanthurenic acid | cytosol | - | - | -
Kynurenine-Oxoglutarate Transaminase | 2-oxoglutarate + 3 hydroxy l kynurenine c10h12n2o4 <=> h2o + l-glutamate(1-) + xanthurenic acid | cytosol | - | Kyat1 or Kyat3 or LOC100771752 | -
Kynurenine-Oxoglutarate Transaminase | 2-oxoglutarate + l-kynurenine <=> h2o + l-glutamate(1-) + 4-hydroxy-2-quinolinecarboxylic acid | cytosol | - | Kyat1 or Kyat3 or LOC100771752 | -
4-(2-Aminophenyl)-2,4-dioxobutanoate dehydratase | 4-(2-aminophenyl)-2,4-dioxobutanoate <=> h2o + 4-hydroxy-2-quinolinecarboxylic acid | cytosol | - | - | -
3-Hydroxy-L-kynurenine hydrolase | h2o + 3 hydroxy l kynurenine c10h12n2o4 => l-alanine + 3 hydroxyanthranilate c7h7no3 | cytosol | 3.7.1.3 | LOC100771448 | -
3-hydroxyanthranilate 3,4-dioxygenase | o2 + 3 hydroxyanthranilate c7h7no3 => H+ + 2 amino 3 carboxymuconate semialdehyde c7h6no5 | cytosol | 1.13.11.6 | Haao | -
Quinolinate Synthase (Eukaryotic) | 2 amino 3 carboxymuconate semialdehyde c7h6no5 => H+ + h2o + quinolinic acid | cytosol | - | - | -
L-Kynurenine:2-oxoglutarate aminotransferase | 2-oxoglutarate + l-kynurenine => l-glutamate(1-) + 4-(2-aminophenyl)-2,4-dioxobutanoate | cytosol | 2.6.1.7 | Aadat or Kyat1 | -
L-Kynurenine:2-oxoglutarate aminotransferase, mitochondrial | 2-oxoglutarate + l-kynurenine => l-glutamate(1-) + 4-(2-aminophenyl)-2,4-dioxobutanoate | mitochondrion | 2.6.1.7 | Got2 or LOC100771752 or Kyat3 or Kyat1 | -
L-Tryptophan decarboxy-lyase | H+ + l-tryptophan => co2 + tryptamine cytosol | cytosol | 4.1.1.28 | Ddc | -
Tryptamine:oxygen oxidoreductase(deaminating)(flavin-containing) | h2o + o2 + tryptamine cytosol => ammonium + hydrogen peroxide + indole 3 acetaldehyde c10h9no | cytosol | 1.4.3.21, 1.4.3.22, 1.4.3.4 | Maob or LOC100763954 or LOC100760815 or Aoc2 | -
aldehyde dehydrogenase (indole-3-acetaldehyde, NAD) | h2o + NAD+ + indole 3 acetaldehyde c10h9no => 2 H+ + NADH + indole 3 acetate c10h8no2 | cytosol | 1.2.1.3 | LOC100756470 or LOC100757371 or Aldh7a1 or Aldh1a2 or LOC100757658 or Aldh3b2 or Aldh1a2 or LOC100755596 or LOC100761706 or LOC100768367 or LOC100768654 or Aldh1a2 or Aldh9a1 or Aldh1a3 | -
RE1711 | NADP+ + 5-hydroxytryptophol <=> H+ + NADPH + 5-hydroxyindoleacetaldehyde | cytosol | - | - | -
5-Hydroxyindoleacetaldehyde:oxygen oxidoreductase | h2o + o2 + 5-hydroxyindoleacetaldehyde => H+ + hydrogen peroxide + 5-hydroxyindoleacetate | cytosol | 1.2.3.1 | LOC100759157 or LOC100760212 or LOC100765484 or LOC113830655 or LOC100760504 | -
5-Hydroxyindoleacetaldehyde:NAD+ oxidoreductase Tryptophan metabolism EC:1.2.1.3 | h2o + NAD+ + 5-hydroxyindoleacetaldehyde <=> 2 H+ + NADH + 5-hydroxyindoleacetate | cytosol | 1.2.1.3 | Aldh7a1 or LOC100757658 or Aldh1b1 | -
RE1711 | NAD+ + 5-hydroxytryptophol <=> H+ + NADH + 5-hydroxyindoleacetaldehyde | cytosol | 1.1.1.1 | LOC100767633 or LOC100773005 or LOC100756617 | -